Model Exported from COBRA Toolbox (emilpaulitz/PCM): Chlorocyclohexane and chlorobenzene degradation
Organism: an organism or community that the file does not name
3 reactions and 3 genes.

1. rxn03709, EC 1.13.11.-
   O2, oxygen + 3,6-Dichlorocatechol → 2,5-Dichloro-cis,cis-muconate  (chloroplast)
   Genes: lcl_JACBKZ010000005.1_prot_KAF5949771.1_535
   Note: Imported from aragem model, gpr from Uniprot

2. 2,4-dichlorophenol,NADPH:oxygen oxidoreductase(6-hydroxylating), EC 1.14.13.20
   NADPH + O2, oxygen + H+, proton + 2,4-Dichlorophenol → H2O, water + NADP+ + 3,5-Dichlorocatechol  (chloroplast)
   Genes: Potri.008G178400
   Note: Evidence and GPR from Uniprot or BRENDA

3. 4-carboxymethylenebut-2-en-4-olide lactonohydrolase, EC 3.1.1.45
   H2O, water + trans-4-Carboxymethylenebut-2-en-4-olide → 2-Maleylacetate  (chloroplast)
   Genes: Potri.008G201400
   Note: Evidence and GPR from Uniprot or BRENDA

Genes: lcl_JACBKZ010000005.1_prot_KAF5949771.1_535, Potri.008G178400, Potri.008G201400